Chlorocyclohexane and chlorobenzene degradation in an organism or community that the file does not name
Subsystem of HOT1A3_NCBI_EC_numbers_gapfill_model_SEED_model (wosnat/HOT1A3-model), a genome-scale metabolic model of an organism or community that the file does not name. It holds 6 reactions and 4 genes.
The model file names no subsystems; reactions are grouped by the subsystem or pathway that their identifiers have in BiGG, VMH, KEGG or MetaCyc, so a group may be only a fragment of its pathway.

- NAD + 2,5-Dichloro-2,5-cyclohexadiene-1,4-diol <-> NADH + H+ + 2,5-Dichlorohydroquinone in the cytosol_0. 2,5-dichloro-2,5-cyclohexadiene-1,4-diol:NAD+ oxidoreductase (EC 1.3.1.-), encoded by ACZ81_RS16325 or ACZ81_RS19190 or ACZ81_RS06825.
- 2 GSH + 2,5-Dichlorohydroquinone <-> H+ + Cl- + Oxidized glutathione + Chloroquinol in the cytosol_0. rxn03581 (EC 2.5.1.-), encoded by ACZ81_RS04850.
- H+ + Cl- + Oxidized glutathione + Quinol <-> 2 GSH + Chloroquinol in the cytosol_0. rxn06893 (EC 2.5.1.-), encoded by ACZ81_RS04850.
- 2 GSH + 2,3,6-Trichlorohydroquinone <-> H+ + Cl- + Oxidized glutathione + 2,6-Dichlorohydroquinone in the cytosol_0. rxn03703 (EC 1.21.4.a, 1.8.99.-, 2.5.1.-), encoded by ACZ81_RS04850.
- 2 GSH + Tetrachlorohydroquinone <-> H+ + Cl- + Oxidized glutathione + 2,3,6-Trichlorohydroquinone in the cytosol_0. rxn03702 (EC 1.8.99.-, 2.5.1.-), encoded by ACZ81_RS04850.
- NAD + 3,6-Dichloro-cis-1,2-dihydroxycyclohexa-3,5-diene <-> NADH + H+ + 3,6-Dichlorocatechol in the cytosol_0. rxn03698 (EC 1.3.1.-), encoded by ACZ81_RS16325 or ACZ81_RS19190 or ACZ81_RS06825.

Genes: ACZ81_RS16325, ACZ81_RS19190, ACZ81_RS06825, ACZ81_RS04850